A KEGG organism pathway
Organism: Streptomyces davaonensis (Prokaryotes > Bacteria > Actinomycetota > Streptomyces)
Genes are placed on KEGG's reference pathway by orthology. The organism may not use every step.

## Reaction sequence 1 (genes listed for only part of it)
1. Palmitoyl-CoA => trans-Hexadec-2-enoyl-CoA. Palmitoyl-CoA + FAD <=> trans-Hexadec-2-enoyl-CoA + FADH2 (R01279, EC 1.3.8.7). Catalysed by acyl-CoA dehydrogenase: BN159_0511, BN159_2441, BN159_5504, BN159_6881.
2. trans-Hexadec-2-enoyl-CoA <=> (S)-3-Hydroxyhexadecanoyl-CoA. (S)-3-Hydroxyhexadecanoyl-CoA <=> trans-Hexadec-2-enoyl-CoA + H2O (R04738, EC 4.2.1.17). Catalysed by enoyl-CoA hydratase: BN159_1500, BN159_2949, BN159_4951, echA13 (BN159_6438), echA19 (BN159_8180); 3-hydroxyacyl-CoA dehydrogenase / enoyl-CoA hydratase / 3-hydroxybutyryl-CoA epimerase: BN159_1689.
3. (S)-3-Hydroxyhexadecanoyl-CoA <=> 3-Oxopalmitoyl-CoA. (S)-3-Hydroxyhexadecanoyl-CoA + NAD+ <=> 3-Oxopalmitoyl-CoA + NADH + H+ (R04737, EC 1.1.1.35). Catalysed by 3-hydroxyacyl-CoA dehydrogenase / enoyl-CoA hydratase / 3-hydroxybutyryl-CoA epimerase: BN159_1689.
4. 3-Oxopalmitoyl-CoA <=> Tetradecanoyl-CoA + Acetyl-CoA. Tetradecanoyl-CoA + Acetyl-CoA <=> CoA + 3-Oxopalmitoyl-CoA (R03991, EC 2.3.1.16). Catalysed by acetyl-CoA acyltransferase: phaA (BN159_6032), pcaF3 (BN159_6433), paaJ3 (BN159_2394), fadA3 (BN159_7272).
5. Tetradecanoyl-CoA => trans-Tetradec-2-enoyl-CoA. Tetradecanoyl-CoA + FAD <=> trans-Tetradec-2-enoyl-CoA + FADH2 (R03990, EC 1.3.8.7). Catalysed by acyl-CoA dehydrogenase: BN159_0511, BN159_2441, BN159_5504, BN159_6881.
6. trans-Tetradec-2-enoyl-CoA <=> (S)-3-Hydroxytetradecanoyl-CoA. (S)-3-Hydroxytetradecanoyl-CoA <=> trans-Tetradec-2-enoyl-CoA + H2O (R04740, EC 4.2.1.17). Catalysed by enoyl-CoA hydratase: BN159_1500, BN159_2949, BN159_4951, echA13, echA19; 3-hydroxyacyl-CoA dehydrogenase / enoyl-CoA hydratase / 3-hydroxybutyryl-CoA epimerase: BN159_1689.
7. (S)-3-Hydroxytetradecanoyl-CoA <=> 3-Oxotetradecanoyl-CoA. (S)-3-Hydroxytetradecanoyl-CoA + NAD+ <=> 3-Oxotetradecanoyl-CoA + NADH (R04739, EC 1.1.1.35). Catalysed by 3-hydroxyacyl-CoA dehydrogenase / enoyl-CoA hydratase / 3-hydroxybutyryl-CoA epimerase: BN159_1689.
8. 3-Oxotetradecanoyl-CoA <=> Lauroyl-CoA + Acetyl-CoA. Lauroyl-CoA + Acetyl-CoA <=> CoA + 3-Oxotetradecanoyl-CoA (R03858, EC 2.3.1.16). Catalysed by acetyl-CoA acyltransferase: phaA, pcaF3, paaJ3, fadA3.
9. Lauroyl-CoA => 2-trans-Dodecenoyl-CoA. Lauroyl-CoA + FAD <=> 2-trans-Dodecenoyl-CoA + FADH2 (R03857, EC 1.3.8.7). Catalysed by acyl-CoA dehydrogenase: BN159_0511, BN159_2441, BN159_5504, BN159_6881.
10. 2-trans-Dodecenoyl-CoA <=> (S)-3-Hydroxydodecanoyl-CoA. (S)-3-Hydroxydodecanoyl-CoA <=> 2-trans-Dodecenoyl-CoA + H2O (R04170, EC 4.2.1.17). Catalysed by enoyl-CoA hydratase: BN159_1500, BN159_2949, BN159_4951, echA13, echA19; 3-hydroxyacyl-CoA dehydrogenase / enoyl-CoA hydratase / 3-hydroxybutyryl-CoA epimerase: BN159_1689.
11. (S)-3-Hydroxydodecanoyl-CoA <=> 3-Oxododecanoyl-CoA. (S)-3-Hydroxydodecanoyl-CoA + NAD+ <=> 3-Oxododecanoyl-CoA + NADH + H+ (R04741, EC 1.1.1.35). Catalysed by 3-hydroxyacyl-CoA dehydrogenase / enoyl-CoA hydratase / 3-hydroxybutyryl-CoA epimerase: BN159_1689.
12. 3-Oxododecanoyl-CoA <=> Decanoyl-CoA + Acetyl-CoA. Decanoyl-CoA + Acetyl-CoA <=> CoA + 3-Oxododecanoyl-CoA (R04742, EC 2.3.1.16). Catalysed by acetyl-CoA acyltransferase: phaA, pcaF3, paaJ3, fadA3.
13. Decanoyl-CoA => trans-Dec-2-enoyl-CoA. Decanoyl-CoA + FAD <=> trans-Dec-2-enoyl-CoA + FADH2 (R04754, EC 1.3.8.7). Catalysed by acyl-CoA dehydrogenase: BN159_0511, BN159_2441, BN159_5504, BN159_6881.
14. trans-Dec-2-enoyl-CoA <=> (S)-Hydroxydecanoyl-CoA. (S)-Hydroxydecanoyl-CoA <=> trans-Dec-2-enoyl-CoA + H2O (R04744, EC 4.2.1.17). Catalysed by enoyl-CoA hydratase: BN159_1500, BN159_2949, BN159_4951, echA13, echA19; 3-hydroxyacyl-CoA dehydrogenase / enoyl-CoA hydratase / 3-hydroxybutyryl-CoA epimerase: BN159_1689.
15. (S)-Hydroxydecanoyl-CoA <=> 3-Oxodecanoyl-CoA. Reaction R04743. No gene is listed for this step.
16. 3-Oxodecanoyl-CoA <=> Octanoyl-CoA + Acetyl-CoA. Octanoyl-CoA + Acetyl-CoA <=> CoA + 3-Oxodecanoyl-CoA (R03778, EC 2.3.1.16). Catalysed by acetyl-CoA acyltransferase: phaA, pcaF3, paaJ3, fadA3.
17. Octanoyl-CoA => trans-Oct-2-enoyl-CoA. Octanoyl-CoA + FAD <=> trans-Oct-2-enoyl-CoA + FADH2 (R03777, EC 1.3.8.7). Catalysed by acyl-CoA dehydrogenase: BN159_0511, BN159_2441, BN159_5504, BN159_6881.
18. trans-Oct-2-enoyl-CoA <=> (S)-3-Hydroxyoctanoyl-CoA. (S)-3-Hydroxyoctanoyl-CoA <=> trans-Oct-2-enoyl-CoA + H2O (R04746, EC 4.2.1.17). Catalysed by enoyl-CoA hydratase: BN159_1500, BN159_2949, BN159_4951, echA13, echA19; 3-hydroxyacyl-CoA dehydrogenase / enoyl-CoA hydratase / 3-hydroxybutyryl-CoA epimerase: BN159_1689.
19. (S)-3-Hydroxyoctanoyl-CoA <=> 3-Oxooctanoyl-CoA. (S)-3-Hydroxyoctanoyl-CoA + NAD+ <=> 3-Oxooctanoyl-CoA + NADH + H+ (R04745, EC 1.1.1.35). Catalysed by 3-hydroxyacyl-CoA dehydrogenase / enoyl-CoA hydratase / 3-hydroxybutyryl-CoA epimerase: BN159_1689.
20. 3-Oxooctanoyl-CoA <=> Hexanoyl-CoA + Acetyl-CoA. Hexanoyl-CoA + Acetyl-CoA <=> CoA + 3-Oxooctanoyl-CoA (R04747, EC 2.3.1.16). Catalysed by acetyl-CoA acyltransferase: phaA, pcaF3, paaJ3, fadA3.
21. Hexanoyl-CoA => trans-Hex-2-enoyl-CoA. Hexanoyl-CoA + FAD <=> trans-Hex-2-enoyl-CoA + FADH2 (R04751, EC 1.3.8.7). Catalysed by acyl-CoA dehydrogenase: BN159_0511, BN159_2441, BN159_5504, BN159_6881.
22. trans-Hex-2-enoyl-CoA <=> (S)-Hydroxyhexanoyl-CoA. (S)-Hydroxyhexanoyl-CoA <=> trans-Hex-2-enoyl-CoA + H2O (R04749, EC 4.2.1.17). Catalysed by enoyl-CoA hydratase: BN159_1500, BN159_2949, BN159_4951, echA13, echA19; 3-hydroxyacyl-CoA dehydrogenase / enoyl-CoA hydratase / 3-hydroxybutyryl-CoA epimerase: BN159_1689.
23. (S)-Hydroxyhexanoyl-CoA <=> 3-Oxohexanoyl-CoA. (S)-Hydroxyhexanoyl-CoA + NAD+ <=> 3-Oxohexanoyl-CoA + NADH + H+ (R04748, EC 1.1.1.35). Catalysed by 3-hydroxyacyl-CoA dehydrogenase / enoyl-CoA hydratase / 3-hydroxybutyryl-CoA epimerase: BN159_1689.
24. 3-Oxohexanoyl-CoA <=> Butanoyl-CoA + Acetyl-CoA. Acetyl-CoA + Butanoyl-CoA <=> CoA + 3-Oxohexanoyl-CoA (R01177, EC 2.3.1.16, 2.3.1.9). Catalysed by acetyl-CoA C-acetyltransferase: thlA1 (BN159_1372), fadA1 (BN159_1690), BN159_3016, thlA3 (BN159_5199), phaA, pcaF3, BN159_8183; acetyl-CoA acyltransferase: phaA, pcaF3, paaJ3, fadA3.
25. Butanoyl-CoA <=> Crotonoyl-CoA. Butanoyl-CoA + FAD <=> FADH2 + Crotonoyl-CoA (R01175, EC 1.3.8.7). Catalysed by acyl-CoA dehydrogenase: BN159_0511, BN159_2441, BN159_5504, BN159_6881.
26. Crotonoyl-CoA <=> (S)-3-Hydroxybutanoyl-CoA. (S)-3-Hydroxybutanoyl-CoA <=> Crotonoyl-CoA + H2O (R03026, EC 4.2.1.17). Catalysed by enoyl-CoA hydratase: BN159_1500, BN159_2949, BN159_4951, echA13, echA19; 3-hydroxyacyl-CoA dehydrogenase / enoyl-CoA hydratase / 3-hydroxybutyryl-CoA epimerase: BN159_1689.
27. (S)-3-Hydroxybutanoyl-CoA <=> Acetoacetyl-CoA. (S)-3-Hydroxybutanoyl-CoA + NAD+ <=> Acetoacetyl-CoA + NADH + H+ (R01975, EC 1.1.1.35). Catalysed by 3-hydroxyacyl-CoA dehydrogenase / enoyl-CoA hydratase / 3-hydroxybutyryl-CoA epimerase: BN159_1689.
28. Acetoacetyl-CoA <=> Acetyl-CoA. 2 Acetyl-CoA <=> CoA + Acetoacetyl-CoA (R00238, EC 2.3.1.16, 2.3.1.9). Catalysed by acetyl-CoA C-acetyltransferase: thlA1, fadA1, BN159_3016, thlA3, phaA, pcaF3, BN159_8183; acetyl-CoA acyltransferase: phaA, pcaF3, paaJ3, fadA3.

## Reaction sequence 2 (genes listed for only part of it)
1. Acetyl-CoA => Malonyl-CoA. ATP + Acetyl-CoA + HCO3- <=> ADP + Orthophosphate + Malonyl-CoA (R00742, EC 6.4.1.2). Catalysed by acetyl-CoA/propionyl-CoA/long-chain acyl-CoA carboxylase, biotin carboxylase, biotin carboxyl carrier protein: bccA (BN159_3476), accA1 (BN159_5501).
2. Malonyl-CoA => Malonyl-[acyl-carrier protein]. Malonyl-CoA + Acyl-carrier protein <=> CoA + Malonyl-[acyl-carrier protein] (R01626, EC 2.3.1.39). Catalysed by [acyl-carrier-protein] S-malonyltransferase: fabD (BN159_5967).
3. From the substrate of step 1: Acetyl-CoA => Acetyl-[acyl-carrier protein]. Reaction R01624. No gene is listed for this step.
4. Acetyl-[acyl-carrier protein] + Malonyl-[acyl-carrier protein] => Acetoacetyl-[acp]. Acetyl-[acyl-carrier protein] + Malonyl-[acyl-carrier protein] <=> Acetoacetyl-[acp] + CO2 + Acyl-carrier protein (R04355, EC 2.3.1.179). Catalysed by 3-oxoacyl-[acyl-carrier-protein] synthase II: BN159_3065, fabF1 (BN159_4443), fabF3 (BN159_5964), BN159_8030.
* Alternative to steps 3-4: Acetyl-CoA + Malonyl-[acyl-carrier protein] => Acetoacetyl-[acp]. Acetyl-CoA + Malonyl-[acyl-carrier protein] <=> Acetoacetyl-[acp] + CoA + CO2 (R10707, EC 2.3.1.180). Catalysed by 3-oxoacyl-[acyl-carrier-protein] synthase III: BN159_1364, fabH2 (BN159_1868), fabH3 (BN159_4613), fabH1 (BN159_5966), BN159_6058.

## Further reactions
* Acetoacetyl-[acp] => (3R)-3-Hydroxybutanoyl-[acyl-carrier protein]. (3R)-3-Hydroxybutanoyl-[acyl-carrier protein] + NADP+ <=> Acetoacetyl-[acp] + NADPH + H+ (R04533, EC 1.1.1.100). Catalysed by 3-oxoacyl-[acyl-carrier protein] reductase: fabG1 (BN159_0682), BN159_1659, BN159_2065, BN159_2512, BN159_2689, yjgI1 (BN159_4461), BN159_6431, BN159_6694, fabG3 (BN159_6717), BN159_7256, yjgI3 (BN159_7780).
* Butyryl-[acp] + Malonyl-[acyl-carrier protein] => 3-Oxohexanoyl-[acp]. Butyryl-[acp] + Malonyl-[acyl-carrier protein] <=> 3-Oxohexanoyl-[acp] + CO2 + Acyl-carrier protein (R04952, EC 2.3.1.179). Catalysed by 3-oxoacyl-[acyl-carrier-protein] synthase II: BN159_3065, fabF1, fabF3, BN159_8030.
* 3-Oxohexanoyl-[acp] => (3R)-3-Hydroxyhexanoyl-[acyl-carrier protein]. (3R)-3-Hydroxyhexanoyl-[acyl-carrier protein] + NADP+ <=> 3-Oxohexanoyl-[acp] + NADPH + H+ (R04953, EC 1.1.1.100). Catalysed by 3-oxoacyl-[acyl-carrier protein] reductase: fabG1, BN159_1659, BN159_2065, BN159_2512, BN159_2689, yjgI1, BN159_6431, BN159_6694, fabG3, BN159_7256, yjgI3.
* Hexanoyl-[acp] + Malonyl-[acyl-carrier protein] => 3-Oxooctanoyl-[acp]. Hexanoyl-[acp] + Malonyl-[acyl-carrier protein] <=> 3-Oxooctanoyl-[acp] + CO2 + Acyl-carrier protein (R04957, EC 2.3.1.179). Catalysed by 3-oxoacyl-[acyl-carrier-protein] synthase II: BN159_3065, fabF1, fabF3, BN159_8030.
* 3-Oxooctanoyl-[acp] => (3R)-3-Hydroxyoctanoyl-[acyl-carrier protein]. (3R)-3-Hydroxyoctanoyl-[acyl-carrier protein] + NADP+ <=> 3-Oxooctanoyl-[acp] + NADPH + H+ (R04536, EC 1.1.1.100). Catalysed by 3-oxoacyl-[acyl-carrier protein] reductase: fabG1, BN159_1659, BN159_2065, BN159_2512, BN159_2689, yjgI1, BN159_6431, BN159_6694, fabG3, BN159_7256, yjgI3.
* Octanoyl-[acp] + Malonyl-[acyl-carrier protein] => 3-Oxodecanoyl-[acp]. Octanoyl-[acp] + Malonyl-[acyl-carrier protein] <=> 3-Oxodecanoyl-[acp] + CO2 + Acyl-carrier protein (R04960, EC 2.3.1.179). Catalysed by 3-oxoacyl-[acyl-carrier-protein] synthase II: BN159_3065, fabF1, fabF3, BN159_8030.
* 3-Oxodecanoyl-[acp] => (3R)-3-Hydroxydecanoyl-[acyl-carrier protein]. (3R)-3-Hydroxydecanoyl-[acyl-carrier protein] + NADP+ <=> 3-Oxodecanoyl-[acp] + NADPH (R04534, EC 1.1.1.100). Catalysed by 3-oxoacyl-[acyl-carrier protein] reductase: fabG1, BN159_1659, BN159_2065, BN159_2512, BN159_2689, yjgI1, BN159_6431, BN159_6694, fabG3, BN159_7256, yjgI3.
* Decanoyl-[acp] + Malonyl-[acyl-carrier protein] => 3-Oxododecanoyl-[acp]. Decanoyl-[acp] + Malonyl-[acyl-carrier protein] <=> 3-Oxododecanoyl-[acp] + CO2 + Acyl-carrier protein (R04963, EC 2.3.1.179). Catalysed by 3-oxoacyl-[acyl-carrier-protein] synthase II: BN159_3065, fabF1, fabF3, BN159_8030.
* 3-Oxododecanoyl-[acp] => (3R)-3-Hydroxydodecanoyl-[acyl-carrier protein]. (3R)-3-Hydroxydodecanoyl-[acyl-carrier protein] + NADP+ <=> 3-Oxododecanoyl-[acp] + NADPH + H+ (R04964, EC 1.1.1.100). Catalysed by 3-oxoacyl-[acyl-carrier protein] reductase: fabG1, BN159_1659, BN159_2065, BN159_2512, BN159_2689, yjgI1, BN159_6431, BN159_6694, fabG3, BN159_7256, yjgI3.
* Dodecanoyl-[acyl-carrier protein] + Malonyl-[acyl-carrier protein] => 3-Oxotetradecanoyl-[acp]. Dodecanoyl-[acyl-carrier protein] + Malonyl-[acyl-carrier protein] <=> 3-Oxotetradecanoyl-[acp] + CO2 + Acyl-carrier protein (R04726, EC 2.3.1.179). Catalysed by 3-oxoacyl-[acyl-carrier-protein] synthase II: BN159_3065, fabF1, fabF3, BN159_8030.
* 3-Oxotetradecanoyl-[acp] => (3R)-3-Hydroxytetradecanoyl-[acyl-carrier protein]. (3R)-3-Hydroxytetradecanoyl-[acyl-carrier protein] + NADP+ <=> 3-Oxotetradecanoyl-[acp] + NADPH + H+ (R04566, EC 1.1.1.100). Catalysed by 3-oxoacyl-[acyl-carrier protein] reductase: fabG1, BN159_1659, BN159_2065, BN159_2512, BN159_2689, yjgI1, BN159_6431, BN159_6694, fabG3, BN159_7256, yjgI3.
* Tetradecanoyl-[acp] + Malonyl-[acyl-carrier protein] => 3-Oxohexadecanoyl-[acp]. Tetradecanoyl-[acp] + Malonyl-[acyl-carrier protein] <=> 3-Oxohexadecanoyl-[acp] + CO2 + Acyl-carrier protein (R04968, EC 2.3.1.179). Catalysed by 3-oxoacyl-[acyl-carrier-protein] synthase II: BN159_3065, fabF1, fabF3, BN159_8030.
* 3-Oxohexadecanoyl-[acp] => (3R)-3-Hydroxypalmitoyl-[acyl-carrier protein]. (3R)-3-Hydroxypalmitoyl-[acyl-carrier protein] + NADP+ <=> 3-Oxohexadecanoyl-[acp] + NADPH + H+ (R04543, EC 1.1.1.100). Catalysed by 3-oxoacyl-[acyl-carrier protein] reductase: fabG1, BN159_1659, BN159_2065, BN159_2512, BN159_2689, yjgI1, BN159_6431, BN159_6694, fabG3, BN159_7256, yjgI3.
* Hexadecanoic acid => Palmitoyl-CoA. ATP + Hexadecanoic acid + CoA <=> AMP + Palmitoyl-CoA + Diphosphate (R01280, EC 6.2.1.3). Catalysed by long-chain-fatty-acid---CoA ligase: lcfB (BN159_1255), fadD15 (BN159_1879), fadD15 (BN159_3887), fadD15 (BN159_5572), BN159_5734, fadD15 (BN159_6303), BN159_6879, BN159_8165, BN159_8317.
* Hexadecanoyl-[acp] => 3-Oxostearoyl-[acp]. Hexadecanoyl-[acp] + Malonyl-[acyl-carrier protein] <=> 3-Oxostearoyl-[acp] + Acyl-carrier protein + CO2 (R07762, EC 2.3.1.179). Catalysed by 3-oxoacyl-[acyl-carrier-protein] synthase II: BN159_3065, fabF1, fabF3, BN159_8030.
* 3-Oxostearoyl-[acp] => (3R)-3-Hydroxyoctadecanoyl-[acyl-carrier protein]. 3-Oxostearoyl-[acp] + NADPH + H+ <=> (3R)-3-Hydroxyoctadecanoyl-[acyl-carrier protein] + NADP+ (R07763, EC 1.1.1.100). Catalysed by 3-oxoacyl-[acyl-carrier protein] reductase: fabG1, BN159_1659, BN159_2065, BN159_2512, BN159_2689, yjgI1, BN159_6431, BN159_6694, fabG3, BN159_7256, yjgI3.
* Links Octadecanoyl-[acyl-carrier protein] and Oleoyl-[acyl-carrier protein]. Octadecanoyl-[acyl-carrier protein] + 2 Reduced ferredoxin + Oxygen + 2 H+ <=> Oleoyl-[acyl-carrier protein] + 2 Oxidized ferredoxin + 2 H2O (R03370, EC 1.14.19.2). Catalysed by acyl-[acyl-carrier protein] desaturase: desA1 (BN159_1702), BN159_7997.
* Links Stearoyl-CoA and Oleoyl-CoA. Stearoyl-CoA + 2 Ferrocytochrome b5 + Oxygen + 2 H+ <=> Oleoyl-CoA + 2 Ferricytochrome b5 + 2 H2O (R02222, EC 1.14.19.1). Catalysed by stearoyl-CoA desaturase (Delta-9 desaturase): BN159_5145.
* Links Stearoyl-CoA and Oleoyl-CoA. Stearoyl-CoA + NADPH + H+ + Oxygen <=> Oleoyl-CoA + NADP+ + 2 H2O (R12048, EC 1.14.19.-). Catalysed by NADPH-dependent stearoyl-CoA 9-desaturase: desA3 (BN159_0352); stearoyl-CoA 9-desaturase NADPH oxidoreductase: BN159_0353.

The pathway described above: Fatty acid metabolism - Streptomyces davaonensis
KEGG pathway sdv01212
Class: Pathway map

## Modules complete in this genome
* beta-Oxidation, acyl-CoA synthesis (M00086)
* beta-Oxidation (M00087)
